One subsystem of Gut microbiome atlas model msp_0698, a genome-scale metabolic model of Faecalitalea cylindroides (metagenomic species pangenome msp_0698): 9 reactions.
The model file names no subsystems; reactions are grouped by the subsystem or pathway that their identifiers have in BiGG, VMH, KEGG or MetaCyc, so a group may be only a fragment of its pathway.

reaction | equation | compartment | EC | gene rule | PMID
D-Ribose 1,5-phosphomutase | Ribose 1-phosphate <=> ribose-5-phosphate | cytosol | 5.4.2.2, 5.4.2.7 | - | -
ATP:D-ribose-5-phosphate pyrophosphotransferase | ATP + ribose-5-phosphate => AMP + PRPP | cytosol | 2.7.6.1 | - | -
D-Ribose-5-phosphate ketol-isomerase | ribose-5-phosphate <=> D-Ribulose5-phosphate | cytosol | 5.3.1.6 | - | -
D-Ribulose-5-phosphate 3-epimerase | D-Ribulose5-phosphate <=> D-Xylulose5-phosphate | cytosol | 5.1.3.1 | - | -
D-arabino-3-Hexulose 6-phosphate formaldehyde-lyase | Formaldehyde + D-Ribulose5-phosphate => D-arabino-6-Phospho-hex-3-ulose | cytosol | 4.1.2.- | - | -
2-Deoxy-D-ribose 1-phosphate 1,5-phosphomutase | deoxyribose-1-phosphate <=> deoxyribose-5-phosphate | cytosol | 5.4.2.7 | - | -
2-Deoxy-D-ribose-5-phosphate acetaldehyde-lyase | deoxyribose-5-phosphate <=> Acetaldehyde + Glyceraldehyde3-phosphate | cytosol | 4.1.2.4 | - | -
Sedoheptulose-7-phosphate:D-glyceraldehyde-3-phosphate | Glyceraldehyde3-phosphate + Sedoheptulose7-phosphate => ribose-5-phosphate + D-Xylulose5-phosphate | cytosol | 2.2.1.1 | - | -
glycerate kinase | ATP + Glycerate => ADP + 2-Phospho-D-glycerate | cytosol | 2.7.1.31 | - | -

Subsystem: Pentose phosphate pathway